Transport in Limosilactobacillus reuteri MM4-1A
Subsystem of iHL622 (Lactobacillus_reuteri_MM41A_GEM), a genome-scale metabolic model of Limosilactobacillus reuteri MM4-1A. It holds 84 reactions and 99 genes.
The model file names no subsystems; reactions are grouped by the subsystem or pathway that their identifiers have in BiGG, VMH, KEGG or MetaCyc, so a group may be only a fragment of its pathway.

1. 2 hydroxy 3 methylpentanoate transport
   2 hydroxy 3 methyl pentanoate [cytosol] + H+ [cytosol] -> 2 hydroxy 3 methyl pentanoate [extracellular space] + H+ [extracellular space]

2. L 2 hydroxycaproate transport
   L 2 hydroxyisocaproate [cytosol] + H+ [cytosol] <-> L 2 hydroxyisocaproate [extracellular space] + H+ [extracellular space]

3. R acetoin diffusion
   R Acetoin [extracellular space] <-> R Acetoin [cytosol]

4. L-arabinose transport via proton symport
   L-Arabinose [extracellular space] + H+ [extracellular space] <-> L-Arabinose [cytosol] + H+ [cytosol]
   Genes: MBLCLPDI_00529

5. L asparagine reversible transport via proton symport
   L-Asparagine [extracellular space] + H+ [extracellular space] -> L-Asparagine [cytosol] + H+ [cytosol]

6. L aspartate reversible transport via proton symport
   L-Aspartate [extracellular space] + H+ [extracellular space] -> L-Aspartate [cytosol] + H+ [cytosol]

7. ATP synthase three protons for one ATP
   ADP [cytosol] + 3 H+ [extracellular space] + Phosphate [cytosol] <-> ATP [cytosol] + H2O [cytosol] + 2 H+ [cytosol]
   Genes: ((MBLCLPDI_00510 and MBLCLPDI_00513 and MBLCLPDI_00515 and MBLCLPDI_00517 and MBLCLPDI_00516 and MBLCLPDI_00514 and MBLCLPDI_00512 and MBLCLPDI_00511) or (MBLCLPDI_00517 or MBLCLPDI_00514 or MBLCLPDI_00513 or MBLCLPDI_00512 or MBLCLPDI_00511 or MBLCLPDI_00510 or MBLCLPDI_00515 or MBLCLPDI_00516)) or (MBLCLPDI_00517 and MBLCLPDI_00516 and MBLCLPDI_00515 and MBLCLPDI_00514 and MBLCLPDI_00513 and MBLCLPDI_00512 and MBLCLPDI_00511 and MBLCLPDI_00510)

8. R R  butanediol transport
   (R,R)-2,3-Butanediol [cytosol] <-> R R 2 3 Butanediol [extracellular space]

9. Methanethiol diffusion
   Methanethiol [extracellular space] <-> Methanethiol [cytosol]

10. Choline transport via ABC system
   ATP [cytosol] + Choline [extracellular space] + H2O [cytosol] -> ADP [cytosol] + Choline [cytosol] + H+ [cytosol] + Phosphate [cytosol]
   Genes: (MBLCLPDI_00203 or MBLCLPDI_00202 or MBLCLPDI_00201) or ((MBLCLPDI_00201 and MBLCLPDI_00202) or (MBLCLPDI_00202 and MBLCLPDI_00201 and MBLCLPDI_00200 and MBLCLPDI_00201))

11. choline transport in/out via proton symport
   Choline [extracellular space] + H+ [extracellular space] <-> Choline [cytosol] + H+ [cytosol]
   Genes: MBLCLPDI_00200

12. cobalt transport in/out via permease (no H+)
   Co2+ [cytosol] <-> Co2+ [extracellular space]
   Genes: MBLCLPDI_01986

13. L-cysteine transport via ABC system, EC 3.6.3.21
   ATP [cytosol] + L-Cysteine [extracellular space] + H2O [cytosol] -> ADP [cytosol] + L-Cysteine [cytosol] + H+ [cytosol] + Phosphate [cytosol]
   Genes: MBLCLPDI_00322 and MBLCLPDI_00323 and MBLCLPDI_00321

14. D-alanine transport via proton symport
   D-Alanine [extracellular space] + H+ [extracellular space] <-> D-Alanine [cytosol] + H+ [cytosol]
   Genes: MBLCLPDI_01438 or MBLCLPDI_00106

15. Dihydroxyacetone transport via facilitated diffusion
   Dihydroxyacetone [extracellular space] <-> Dihydroxyacetone [cytosol]
   Genes: MBLCLPDI_01908

16. Diacetyl diffusion
   Diacetyl [cytosol] <-> Diacetyl [extracellular space]

17. deoxyribose transport in via proton symporter
   Deoxyribose [extracellular space] + H+ [extracellular space] -> Deoxyribose [cytosol] + H+ [cytosol]
   Genes: MBLCLPDI_00447

18. D-serine transport via proton symport
   H+ [extracellular space] + D-Serine [extracellular space] <-> H+ [cytosol] + D-Serine [cytosol]
   Genes: MBLCLPDI_01438 or MBLCLPDI_00106

19. Transport Octadecadienoate (n-C18:2)
   Octadecadienoate [extracellular space] <-> octadecynoate (n-C18:2) [cytosol]

20. Transport octadecynoate (n-C18:3)
   octadecynoate (n-C18:3) [extracellular space] <-> octadecynoate (n-C18:3) [cytosol]

21. Iron (II) transport via ABC system
   ATP [cytosol] + Fe2+ [extracellular space] + H2O [cytosol] -> ADP [cytosol] + Fe2+ [cytosol] + H+ [cytosol] + Phosphate [cytosol]
   Genes: MBLCLPDI_00975

22. Iron (III) transport via ABC system, EC 3.6.3.30
   ATP [cytosol] + Iron (Fe3+) [extracellular space] + H2O [cytosol] -> ADP [cytosol] + Iron (Fe3+) [cytosol] + H+ [cytosol] + Phosphate [cytosol]
   Genes: MBLCLPDI_01119 and MBLCLPDI_01120 and MBLCLPDI_01119 and check_rea_notes_for_genes_missing

23. Folate transport via proton simport
   Folate [extracellular space] + H+ [extracellular space] <-> Folate [cytosol] + H+ [cytosol]

24. Formate transport in via proton symport
   Formate [extracellular space] + H+ [extracellular space] <-> Formate [cytosol] + H+ [cytosol]

25. Fructose efflux via ABC system
   ATP [cytosol] + D-Fructose [cytosol] + H2O [cytosol] -> ADP [cytosol] + D-Fructose [extracellular space] + H+ [cytosol] + Phosphate [cytosol]
   Genes: MBLCLPDI_00465

26. D-fructose transport via PEP:Pyr PTS
   D-Fructose [extracellular space] + Phosphoenolpyruvate [cytosol] -> D-Fructose 1-phosphate [cytosol] + Pyruvate [cytosol]
   Genes: ((MBLCLPDI_01476 and check_rea_notes_for_genes_missing and MBLCLPDI_00506) or (MBLCLPDI_01476 and (check_rea_notes_for_genes_missing or check_rea_notes_for_genes_missing or check_rea_notes_for_genes_missing) and MBLCLPDI_00506)) or (check_rea_notes_for_genes_missing and MBLCLPDI_01476 and MBLCLPDI_00506)

27. Galactitol transport via PEP:Pyr PTS
   Galactitol [extracellular space] + Phosphoenolpyruvate [cytosol] -> Galactitol 1-phosphate [cytosol] + Pyruvate [cytosol]
   Genes: ((check_rea_notes_for_genes_missing and check_rea_notes_for_genes_missing and MBLCLPDI_01827) or (MBLCLPDI_01827 and check_rea_notes_for_genes_missing and MBLCLPDI_01380)) and MBLCLPDI_01476 and MBLCLPDI_00506

28. D galactose transport in via proton symport
   D-Galactose [extracellular space] + H+ [extracellular space] -> D-Galactose [cytosol] + H+ [cytosol]
   Genes: MBLCLPDI_01213 or MBLCLPDI_01924

29. D gluconate transport via proton symport
   D Gluconate [extracellular space] + H+ [extracellular space] <-> D Gluconate [cytosol] + H+ [cytosol]
   Genes: MBLCLPDI_00884 or MBLCLPDI_00703

30. D-glucose transport via PEP:Pyr PTS
   D-Glucose [extracellular space] + Phosphoenolpyruvate [cytosol] -> D-Glucose 6-phosphate [cytosol] + Pyruvate [cytosol]
   Genes: (MBLCLPDI_01476 and (check_rea_notes_for_genes_missing or check_rea_notes_for_genes_missing or check_rea_notes_for_genes_missing) and MBLCLPDI_00506) or ((MBLCLPDI_01924 and MBLCLPDI_01476 and MBLCLPDI_00506) or ((MBLCLPDI_01213 and check_rea_notes_for_genes_missing) and MBLCLPDI_01476 and MBLCLPDI_00506))

31. D-glucose transport in via proton symport
   D-Glucose [extracellular space] + H+ [extracellular space] -> D-Glucose [cytosol] + H+ [cytosol]
   Genes: MBLCLPDI_00447 or MBLCLPDI_00033 or MBLCLPDI_00460

32. L-glutamine transport via ABC system, EC 3.6.3.21
   ATP [cytosol] + L-Glutamine [extracellular space] + H2O [cytosol] -> ADP [cytosol] + L-Glutamine [cytosol] + H+ [cytosol] + Phosphate [cytosol]
   Genes: (MBLCLPDI_00104 and MBLCLPDI_00105) or (MBLCLPDI_00567 and MBLCLPDI_00566 and MBLCLPDI_00565) or (MBLCLPDI_00814 and MBLCLPDI_00815) or (MBLCLPDI_01668 and MBLCLPDI_01669 and MBLCLPDI_01670 and MBLCLPDI_01671)

33. L-glutamate transport via ABC system, EC 3.6.3.21
   ATP [cytosol] + L-Glutamate [extracellular space] + H2O [cytosol] -> ADP [cytosol] + L-Glutamate [cytosol] + H+ [cytosol] + Phosphate [cytosol]
   Genes: MBLCLPDI_00815 and MBLCLPDI_00814

34. L-glutamate transport in/out via proton symporter
   L-Glutamate [extracellular space] + H+ [extracellular space] <-> L-Glutamate [cytosol] + H+ [cytosol]
   Genes: MBLCLPDI_01927

35. Glycine betaine transport via ABC system
   ATP [cytosol] + Glycine betaine [extracellular space] + H2O [cytosol] -> ADP [cytosol] + Glycine betaine [cytosol] + H+ [cytosol] + Phosphate [cytosol]
   Genes: (((MBLCLPDI_00201 and MBLCLPDI_00202) or (MBLCLPDI_00814 and MBLCLPDI_00201)) or (MBLCLPDI_00203 or MBLCLPDI_00202 or MBLCLPDI_00201)) or ((MBLCLPDI_00201 and MBLCLPDI_00202) or (MBLCLPDI_00202 and MBLCLPDI_00201 and MBLCLPDI_00200 and MBLCLPDI_00201))

36. betaine (glycine betaine) transport in/out via proton symport
   Glycine betaine [extracellular space] + H+ [extracellular space] <-> Glycine betaine [cytosol] + H+ [cytosol]
   Genes: MBLCLPDI_00200

37. Glycerol-3-phosphate : phosphate antiporter
   Glycerol 3-phosphate [extracellular space] + Phosphate [cytosol] -> Glycerol 3-phosphate [cytosol] + Phosphate [extracellular space]
   Genes: check_rea_notes_for_genes_missing

38. H2s transport (diffusion)
   Hydrogen sulfide [cytosol] <-> Hydrogen sulfide [extracellular space]

39. Hydroxymethylpyrimidine ABC transporter
   4-Amino-5-hydroxymethyl-2-methylpyrimidine [extracellular space] + ATP [cytosol] + H2O [cytosol] -> 4-Amino-5-hydroxymethyl-2-methylpyrimidine [cytosol] + ADP [cytosol] + H+ [cytosol] + Phosphate [cytosol]
   Genes: MBLCLPDI_01817 and MBLCLPDI_01818

40. L isoleucine reversible transport via proton symport
   H+ [extracellular space] + L-Isoleucine [extracellular space] <-> H+ [cytosol] + L-Isoleucine [cytosol]
   Genes: (MBLCLPDI_01837 or (MBLCLPDI_01967 or MBLCLPDI_00126 or MBLCLPDI_00125)) or (MBLCLPDI_00125 or MBLCLPDI_01837 or MBLCLPDI_01967 or MBLCLPDI_01967)

41. Inosine transport in via proton symport
   H+ [extracellular space] + Inosine [extracellular space] <-> H+ [cytosol] + Inosine [cytosol]

42. potassium transport via ABC system, EC 3.6.3.12, 3.6.3.10
   ATP [cytosol] + H2O [cytosol] + K+ [extracellular space] -> ADP [cytosol] + H+ [cytosol] + K+ [cytosol] + Phosphate [cytosol]
   Genes: MBLCLPDI_01716 or MBLCLPDI_01715

43. L leucine reversible transport via proton symport
   H+ [extracellular space] + L-Leucine [extracellular space] <-> H+ [cytosol] + L-Leucine [cytosol]
   Genes: ((MBLCLPDI_01967 or MBLCLPDI_00126 or MBLCLPDI_00125) or (MBLCLPDI_00125 or MBLCLPDI_01837 or MBLCLPDI_01967 or MBLCLPDI_01967)) or MBLCLPDI_01837

44. Maltose transport via ABC system, EC 3.6.3.19
   ATP [cytosol] + H2O [cytosol] + Maltose [extracellular space] -> ADP [cytosol] + H+ [cytosol] + Maltose [cytosol] + Phosphate [cytosol]
   Genes: MBLCLPDI_01671 and MBLCLPDI_01800 and check_rea_notes_for_genes_missing

45. malate symporter
   H+ [extracellular space] + L-Malate [extracellular space] <-> H+ [cytosol] + L-Malate [cytosol]
   Genes: MBLCLPDI_02079 or MBLCLPDI_02079 or MBLCLPDI_02079

46. D-mannose transport via PEP:Pyr PTS
   D-Mannose [extracellular space] + Phosphoenolpyruvate [cytosol] -> D-Mannose 6-phosphate [cytosol] + Pyruvate [cytosol]
   Genes: (MBLCLPDI_01476 and (check_rea_notes_for_genes_missing or check_rea_notes_for_genes_missing or check_rea_notes_for_genes_missing) and MBLCLPDI_00506) or (((check_rea_notes_for_genes_missing and check_rea_notes_for_genes_missing and check_rea_notes_for_genes_missing and check_rea_notes_for_genes_missing) or (check_rea_notes_for_genes_missing and check_rea_notes_for_genes_missing and check_rea_notes_for_genes_missing)) and MBLCLPDI_01476 and MBLCLPDI_00506)

47. L-methionine transport via ABC system
   ATP [cytosol] + H2O [cytosol] + L-Methionine [extracellular space] -> ADP [cytosol] + H+ [cytosol] + L-Methionine [cytosol] + Phosphate [cytosol]
   Genes: (MBLCLPDI_00208 and MBLCLPDI_00207 and MBLCLPDI_00209) or (MBLCLPDI_00208 and MBLCLPDI_00207 and MBLCLPDI_00209) or (MBLCLPDI_00208 and MBLCLPDI_00207 and MBLCLPDI_00209) or (MBLCLPDI_00208 and MBLCLPDI_00207 and MBLCLPDI_00209)

48. Mannitol efflux via ABC system
   ATP [cytosol] + H2O [cytosol] + D-Mannitol [cytosol] -> ADP [cytosol] + H+ [cytosol] + D-Mannitol [extracellular space] + Phosphate [cytosol]
   Genes: MBLCLPDI_02018 and MBLCLPDI_02019

49. Mannitol transport via PEP:Pyr PTS
   D-Mannitol [extracellular space] + Phosphoenolpyruvate [cytosol] -> D-Mannitol 1-phosphate [cytosol] + Pyruvate [cytosol]
   Genes: (MBLCLPDI_01476 and check_rea_notes_for_genes_missing and check_rea_notes_for_genes_missing and MBLCLPDI_00506) or (((check_rea_notes_for_genes_missing and check_rea_notes_for_genes_missing) and MBLCLPDI_01476 and MBLCLPDI_00506) or (MBLCLPDI_01476 and MBLCLPDI_00506))

50. manganese transport via ABC system, EC 3.6.3.35
   ATP [cytosol] + H2O [cytosol] + Mn2+ [extracellular space] -> ADP [cytosol] + H+ [cytosol] + Mn2+ [cytosol] + Phosphate [cytosol]
   Genes: MBLCLPDI_00236 and MBLCLPDI_00234 and MBLCLPDI_00235

51. manganese transport in/out via proton symport
   H+ [extracellular space] + Mn2+ [extracellular space] <-> H+ [cytosol] + Mn2+ [cytosol]
   Genes: MBLCLPDI_01713 or MBLCLPDI_02023

52. sodium transport in/out via proton antiport (one H+)
   H+ [extracellular space] + Sodium [cytosol] <-> H+ [cytosol] + Sodium [extracellular space]
   Genes: MBLCLPDI_01821 or MBLCLPDI_00217

53. ammonia transport via diffusion
   Ammonia [extracellular space] <-> Ammonia [cytosol]
   Genes: MBLCLPDI_01562

54. nitrite transport out via proton antiport
   H+ [extracellular space] + Nitrite [cytosol] -> H+ [cytosol] + Nitrite [extracellular space]
   Genes: MBLCLPDI_01115

55. Phenylethylalcohol transport
   Phenylethyl alcohol [cytosol] <-> Phenylethyl alcohol [extracellular space]

56. L phenylalanine reversible transport via proton symport
   H+ [extracellular space] + L-Phenylalanine [extracellular space] <-> H+ [cytosol] + L-Phenylalanine [cytosol]

57. Phosphate transport via ABC system, EC 3.6.3.27
   ATP [cytosol] + H2O [cytosol] + Phosphate [extracellular space] -> ADP [cytosol] + H+ [cytosol] + 2 Phosphate [cytosol]
   Genes: ((MBLCLPDI_01726 and MBLCLPDI_01724 and MBLCLPDI_01723 and MBLCLPDI_01723 and MBLCLPDI_01725 and MBLCLPDI_01726) or (MBLCLPDI_01726 or MBLCLPDI_01723 or MBLCLPDI_01722 or MBLCLPDI_01724 or MBLCLPDI_01725)) or (MBLCLPDI_01726 and MBLCLPDI_01726 and MBLCLPDI_01725 and MBLCLPDI_01724 and MBLCLPDI_01723 and MBLCLPDI_01723 and MBLCLPDI_01722)

58. 1,3-propanediol transport in/out via diffusion reversible
   Propane-1,3-diol [cytosol] <-> Propane-1,3-diol [extracellular space]
   Genes: check_rea_notes_for_genes_missing

59. Diphosphate transport in via ABC system
   ATP [cytosol] + H2O [cytosol] + Diphosphate [extracellular space] -> ADP [cytosol] + H+ [cytosol] + Phosphate [cytosol] + Diphosphate [cytosol]
   Genes: MBLCLPDI_01726 and MBLCLPDI_01724 and MBLCLPDI_01723 and MBLCLPDI_01723 and MBLCLPDI_01725 and MBLCLPDI_01726

60. Propanol transport via diffusion
   1-Propanol [extracellular space] <-> 1-Propanol [cytosol]

61. Putrescine transport via ABC system, EC 3.6.3.31
   ATP [cytosol] + H2O [cytosol] + Putrescine [extracellular space] -> ADP [cytosol] + H+ [cytosol] + Phosphate [cytosol] + Putrescine [cytosol]
   Genes: MBLCLPDI_01800 and MBLCLPDI_01802 and MBLCLPDI_01801 and MBLCLPDI_01799

62. pyridoxamine transport
   H+ [extracellular space] + Pyridoxamine [extracellular space] <-> H+ [cytosol] + Pyridoxamine [cytosol]
   Genes: check_rea_notes_for_genes_missing

63. Riboflavin transport in via proton symport
   H+ [extracellular space] + Riboflavin [extracellular space] -> H+ [cytosol] + Riboflavin [cytosol]

64. Ribose transport via ABC system, EC 3.6.3.17
   ATP [cytosol] + H2O [cytosol] + D-Ribose [extracellular space] -> ADP [cytosol] + H+ [cytosol] + Phosphate [cytosol] + D-Ribose [cytosol]
   Genes: MBLCLPDI_01978

65. L-serine transport out via proton antiport
   H+ [extracellular space] + L-Serine [extracellular space] <-> H+ [cytosol] + L-Serine [cytosol]
   Genes: MBLCLPDI_01661 or MBLCLPDI_01685 or MBLCLPDI_01660

66. Sulfate transporter via ABC
   ATP [cytosol] + H2O [cytosol] + Sulfate [extracellular space] -> ADP [cytosol] + H+ [cytosol] + Phosphate [cytosol] + Sulfate [cytosol]
   Genes: MBLCLPDI_01397

67. thymidine transport in via proton symport
   H+ [extracellular space] + Thymidine [extracellular space] -> H+ [cytosol] + Thymidine [cytosol]
   Genes: MBLCLPDI_00107

68. Thiamine transport via ABC system
   ATP [cytosol] + H2O [cytosol] + Thiamin [extracellular space] -> ADP [cytosol] + H+ [cytosol] + Phosphate [cytosol] + Thiamin [cytosol]

69. L threonine reversible transport via proton symport
   H+ [extracellular space] + L-Threonine [extracellular space] <-> H+ [cytosol] + L-Threonine [cytosol]
   Genes: MBLCLPDI_01661 or MBLCLPDI_01685 or MBLCLPDI_01660

70. Trehalose transport via PEP:Pyr PTS, EC 2.7.1.69
   Phosphoenolpyruvate [cytosol] + Trehalose [extracellular space] -> Pyruvate [cytosol] + Alpha,alpha'-Trehalose 6-phosphate [cytosol]
   Genes: (MBLCLPDI_01476 and check_rea_notes_for_genes_missing and MBLCLPDI_00506) or ((MBLCLPDI_01924 and MBLCLPDI_01924) and MBLCLPDI_01476 and MBLCLPDI_00506)

71. L tryptophan reversible transport via proton symport
   H+ [extracellular space] + L-Tryptophan [extracellular space] <-> H+ [cytosol] + L-Tryptophan [cytosol]

72. L-tyrosine transport in/out via proton symport
   H+ [extracellular space] + L-Tyrosine [extracellular space] <-> H+ [cytosol] + L-Tyrosine [cytosol]
   Genes: MBLCLPDI_00179 or MBLCLPDI_01989

73. Uracil transport in via proton symport
   H+ [extracellular space] + Uracil [extracellular space] -> H+ [cytosol] + Uracil [cytosol]
   Genes: MBLCLPDI_00509

74. L valine reversible transport via proton symport
   H+ [extracellular space] + L-Valine [extracellular space] <-> H+ [cytosol] + L-Valine [cytosol]
   Genes: MBLCLPDI_01967 or MBLCLPDI_00126 or MBLCLPDI_00125

75. Xanthine transport in via proton symport
   H+ [extracellular space] + Xanthine [extracellular space] -> H+ [cytosol] + Xanthine [cytosol]
   Genes: MBLCLPDI_01988

76. o2 transport
   O2 [extracellular space] <-> O2 [cytosol]

77. Arginineornithine antiporter
   L-Arginine [extracellular space] + L Ornithine [cytosol] <-> L-Arginine [cytosol] + L Ornithine [extracellular space]
   Genes: (MBLCLPDI_00496 or MBLCLPDI_01533) or (MBLCLPDI_00497 or MBLCLPDI_01704 or MBLCLPDI_00496 or MBLCLPDI_01996 or MBLCLPDI_01533)

78. ornithine transport in via proton symport
   H+ [extracellular space] + L Ornithine [extracellular space] -> H+ [cytosol] + L Ornithine [cytosol]
   Genes: MBLCLPDI_00497

79. Copper transport via ABC system, EC 3.6.3.4
   ATP [cytosol] + Cu2+ [extracellular space] + H2O [cytosol] -> ADP [cytosol] + Copper [cytosol] + H+ [cytosol] + Phosphate [cytosol]
   Genes: MBLCLPDI_00473 and MBLCLPDI_00472

80. Copper export via ATPase, EC 3.6.3.4, 3.6.3.-
   ATP [cytosol] + Copper [cytosol] + H2O [cytosol] -> ADP [cytosol] + Cu2+ [extracellular space] + H+ [cytosol] + Phosphate [cytosol]
   Genes: MBLCLPDI_00474

81. histide/histamine antiporter
   L-Histidine [cytosol] + Histamine [extracellular space] <-> L-Histidine [extracellular space] + Histamine [cytosol]
   Genes: check_rea_notes_for_genes_missing

82. L-histidine transport via ABC system, EC 3.6.3.21
   ATP [cytosol] + H2O [cytosol] + L-Histidine [extracellular space] -> ADP [cytosol] + H+ [cytosol] + L-Histidine [cytosol] + Phosphate [cytosol]
   Genes: MBLCLPDI_00565 or MBLCLPDI_00566 or MBLCLPDI_00409

83. L-proline transport via ABC system
   ATP [cytosol] + H2O [cytosol] + L-Proline [extracellular space] -> ADP [cytosol] + H+ [cytosol] + Phosphate [cytosol] + L-Proline [cytosol]
   Genes: MBLCLPDI_00814 and MBLCLPDI_00201

84. L proline transport out via proton antiport
   H+ [extracellular space] + L-Proline [cytosol] -> H+ [cytosol] + L-Proline [extracellular space]

Genes: MBLCLPDI_00529, MBLCLPDI_00496, MBLCLPDI_01533, MBLCLPDI_00497, MBLCLPDI_01704, MBLCLPDI_01996, MBLCLPDI_00510, MBLCLPDI_00513, MBLCLPDI_00515, MBLCLPDI_00517, MBLCLPDI_00516, MBLCLPDI_00514, MBLCLPDI_00512, MBLCLPDI_00511, MBLCLPDI_00203, MBLCLPDI_00202, MBLCLPDI_00201, MBLCLPDI_00200, MBLCLPDI_01986, MBLCLPDI_00322, MBLCLPDI_00323, MBLCLPDI_00321, MBLCLPDI_00473, MBLCLPDI_00472, MBLCLPDI_00474, MBLCLPDI_01438, MBLCLPDI_00106, MBLCLPDI_01908, MBLCLPDI_00447, MBLCLPDI_00975, MBLCLPDI_01119, MBLCLPDI_01120, check_rea_notes_for_genes_missing, MBLCLPDI_00465, MBLCLPDI_01476, MBLCLPDI_00506, MBLCLPDI_01827, MBLCLPDI_01380, MBLCLPDI_01213, MBLCLPDI_01924, MBLCLPDI_00884, MBLCLPDI_00703, MBLCLPDI_00033, MBLCLPDI_00460, MBLCLPDI_00104, MBLCLPDI_00105, MBLCLPDI_00567, MBLCLPDI_00566, MBLCLPDI_00565, MBLCLPDI_00814, MBLCLPDI_00815, MBLCLPDI_01668, MBLCLPDI_01669, MBLCLPDI_01670, MBLCLPDI_01671, MBLCLPDI_01927, MBLCLPDI_00409, MBLCLPDI_01817, MBLCLPDI_01818, MBLCLPDI_01837, MBLCLPDI_01967, MBLCLPDI_00126, MBLCLPDI_00125, MBLCLPDI_01716, MBLCLPDI_01715, MBLCLPDI_01800, MBLCLPDI_02079, MBLCLPDI_00208, MBLCLPDI_00207, MBLCLPDI_00209, MBLCLPDI_02018, MBLCLPDI_02019, MBLCLPDI_00236, MBLCLPDI_00234, MBLCLPDI_00235, MBLCLPDI_01713, MBLCLPDI_02023, MBLCLPDI_01821, MBLCLPDI_00217, MBLCLPDI_01562, MBLCLPDI_01115, MBLCLPDI_01726, MBLCLPDI_01724, MBLCLPDI_01723, MBLCLPDI_01725, MBLCLPDI_01722, MBLCLPDI_01802, MBLCLPDI_01801, MBLCLPDI_01799, MBLCLPDI_01978, MBLCLPDI_01661, MBLCLPDI_01685, MBLCLPDI_01660, MBLCLPDI_01397, MBLCLPDI_00107, MBLCLPDI_00179, MBLCLPDI_01989, MBLCLPDI_00509, MBLCLPDI_01988